Path2Models BMID000000140842: Bisphenol degradation
Organism: Haemophilus influenzae (strain ATCC 51907 / DSM 11121 / KW20 / Rd)
1 reaction and 1 gene.
The model assigns no subsystems; reactions are grouped by the KEGG pathway of their KEGG reaction, so a group may be only a fragment of its pathway. Arrows are two-way because the pipeline did not curate directions.

- H(+) + NADH(2-) + 4'-hydroxyacetophenone ⇌ 4-(1-hydroxyethyl)phenol + NAD(+) in the intracellular. R06891 (EC 1.1.1.-), encoded by HI0053. KEGG R06891.